One subsystem of AGORA2 Salmonella enterica subsp enterica serovar Hartford str 2012K 0272, a genome-scale metabolic model of Salmonella enterica subsp enterica serovar Hartford str 2012K 0272, version 2.01: 12 reactions and 13 genes.

- (S)-3-hydroxybutanoyl-CoA(4-) <-> (R)-3-hydroxybutanoyl-CoA(4-) in the cytosol. (S)-3-Hydroxybutanoyl-coa[c] 3-epimerase (EC 5.1.2.3), encoded by (L092_RS0108695 or L092_RS0117180) or (L092_RS0108695 or L092_RS0117180).
- (R)-3-hydroxybutyrate + NAD+ <-> Acetoacetate + H+ + NADH in the cytosol. (R)-3-Hydroxybutanoate:NAD+ oxidoreductase (EC 1.1.1.30), encoded by L092_RS0102655.
- Acetoacetate <-> 3-Butynoate + H2O in the cytosol. Acetoacetate hydro-lyase, encoded by WP_000157764.1.
- Acetoacetyl-CoA + Acetate <-> Acetoacetate + Acetyl-CoA in the cytosol. Acetyl-CoA:acetoacetyl-CoA transferase, reversible (EC 2.8.3.8), encoded by L092_RS0110430 and L092_RS0110430.
- 4-Hydroxybutanoate + Acetyl-CoA <-> 4-Hydroxybutyryl-CoA + Acetate in the cytosol. acetyl-CoA: 4-hydroxybutanoate CoA transferase (EC 2.8.3.-), encoded by L092_RS0118645.
- Acetate + Butanoyl-CoA <-> Acetyl-CoA + Butyrate in the cytosol. Acetyl-CoA:butyrate-CoA transferase, reversible (EC 2.8.3.8), encoded by L092_RS0110430 and L092_RS0110430.
- Glutaconoyl-CoA <-> crotonoyl-CoA(4-) + CO2 in the cytosol. Glutaconyl-1-CoA carboxy-lyase, encoded by WP_001180862.1.
- crotonoyl-CoA(4-) + H+ + NADH <-> Butanoyl-CoA + NAD+ in the cytosol. acyl-CoA dehydrogenase (butanoyl-CoA) (EC 1.3.8.1), encoded by L092_RS0113760.
- FAD + glutaryl-CoA(5-) + H+ -> crotonoyl-CoA(4-) + CO2 + FADH2 in the cytosol. glutaryl-CoA dehydrogenase (EC 1.3.8.6), no gene assigned.
- Hydroxymethylglutaryl-CoA -> Acetoacetate + Acetyl-CoA in the cytosol. Hydroxymethylglutaryl-CoA lyase (EC 4.1.3.4), encoded by L092_RS0118655.
- H2O + NAD+ + Succinic semialdehyde <-> 2 H+ + NADH + Succinate in the cytosol. succinate-semialdehyde dehydrogenase (NAD), reversible (EC 1.2.1.16, 1.2.1.24), encoded by (L092_RS0104050 or L092_RS0106260) or WP_000450730.1.
- H2O + NADP+ + Succinic semialdehyde <-> 2 H+ + NADPH + Succinate in the cytosol. succinate-semialdehyde dehydrogenase (NADP), reversible (EC 1.2.1.16), encoded by L092_RS0103310.

Subsystem: Butanoate metabolism